Pathway: Microbial metabolism in diverse environments - Rhodococcus antarcticus (part 2 of 2)
KEGG pathway rant01120
Organism: Rhodococcus antarcticus (Prokaryotes > Bacteria > Actinomycetota > Rhodococcus)
Derived from the reference map by orthology, which does not show that the pathway is active here.

[Further reactions]
* Hydroxymethylbilane <=> Uroporphyrinogen III. Hydroxymethylbilane <=> Uroporphyrinogen III + H2O (R03165, EC 4.2.1.75). Catalysed by uroporphyrinogen III methyltransferase / synthase: RHODO2019_01740.
* Uroporphyrinogen III <=> Precorrin 2. 2 S-Adenosyl-L-methionine + Uroporphyrinogen III <=> 2 S-Adenosyl-L-homocysteine + Precorrin 2 (R03194, EC 2.1.1.107). Catalysed by uroporphyrin-III C-methyltransferase / precorrin-2 dehydrogenase / sirohydrochlorin ferrochelatase: cobA (RHODO2019_04945); uroporphyrinogen III methyltransferase / synthase: RHODO2019_01740.
* Precorrin 2 <=> Sirohydrochlorin. Precorrin 2 + NAD+ <=> Sirohydrochlorin + NADH + H+ (R03947, EC 1.3.1.76). Catalysed by uroporphyrin-III C-methyltransferase / precorrin-2 dehydrogenase / sirohydrochlorin ferrochelatase: cobA.
* 3-Phospho-D-glycerate <=> 3-Phosphonooxypyruvate. 3-Phospho-D-glycerate + NAD+ <=> 3-Phosphonooxypyruvate + NADH + H+ (R01513, EC 1.1.1.95). Catalysed by D-3-phosphoglycerate dehydrogenase / 2-oxoglutarate reductase: serA (RHODO2019_04205).
* D-Fructose 6-phosphate <=> D-Erythrose 4-phosphate. D-Fructose 6-phosphate + Orthophosphate <=> Acetyl phosphate + D-Erythrose 4-phosphate + H2O (R00761, EC 4.1.2.22). Catalysed by xylulose-5-phosphate/fructose-6-phosphate phosphoketolase: RHODO2019_05990.
* D-Fructose 6-phosphate <=> D-Fructose 1,6-bisphosphate. Diphosphate + D-Fructose 6-phosphate <=> Orthophosphate + D-Fructose 1,6-bisphosphate (R00764, EC 2.7.1.90). Catalysed by ATP-dependent phosphofructokinase / diphosphate-dependent phosphofructokinase: RHODO2019_04140.
* D-Ribose 5-phosphate <=> 5-Phospho-alpha-D-ribose 1-diphosphate. ATP + D-Ribose 5-phosphate <=> AMP + 5-Phospho-alpha-D-ribose 1-diphosphate (R01049, EC 2.7.6.1). Catalysed by ribose-phosphate pyrophosphokinase: RHODO2019_12995.
* L-Serine <=> O-Acetyl-L-serine. L-Serine + Acetyl-CoA <=> O-Acetyl-L-serine + CoA (R00586, EC 2.3.1.30). Catalysed by serine O-acetyltransferase: RHODO2019_15045.
* Hydrogen sulfide + O-Acetyl-L-serine <=> Acetate + L-Cysteine. O-Acetyl-L-serine + Hydrogen sulfide <=> L-Cysteine + Acetate (R00897, EC 2.5.1.47). Catalysed by cysteine synthase: RHODO2019_01820, cysK (RHODO2019_15040).
* L-Serine <=> 5,10-Methylenetetrahydromethanopterin. L-Serine + 5,6,7,8-Tetrahydromethanopterin <=> 5,10-Methylenetetrahydromethanopterin + Glycine + H2O (R09099, EC 2.1.2.1). Catalysed by glycine hydroxymethyltransferase: RHODO2019_03820.
* 2-Phospho-D-glycerate <=> 3-Phospho-D-glycerate (R01518, EC 5.4.2.11). Catalysed by 2,3-bisphosphoglycerate-dependent phosphoglycerate mutase: RHODO2019_01625.
* alpha-D-Glucose 6-phosphate <=> beta-D-Fructose 6-phosphate (R02740, EC 5.3.1.9). Catalysed by glucose-6-phosphate isomerase: pgi.
* 2,5-Dihydroxybenzoate <=> Maleylpyruvate. 2,5-Dihydroxybenzoate + Oxygen <=> Maleylpyruvate (R02656, EC 1.13.11.4). Catalysed by gentisate 1,2-dioxygenase: RHODO2019_18220.
* Maleylpyruvate <=> 3-Fumarylpyruvate (R03868, EC 5.2.1.4). Catalysed by maleylpyruvate isomerase: RHODO2019_18230.
* 3-Fumarylpyruvate <=> Fumarate + Pyruvate. 3-Fumarylpyruvate + H2O <=> Fumarate + Pyruvate (R01085, EC 3.7.1.5). Catalysed by acylpyruvate hydrolase: RHODO2019_18225.
* 3,4-Dihydroxybenzoate <=> 3-Carboxy-cis,cis-muconate. 3,4-Dihydroxybenzoate + Oxygen <=> 3-Carboxy-cis,cis-muconate (R01631, EC 1.13.11.3). Catalysed by protocatechuate 3,4-dioxygenase, alpha subunit: pcaG (RHODO2019_00250); protocatechuate 3,4-dioxygenase, beta subunit: pcaH (RHODO2019_00255).
* Formate <=> CO2. Formate + NAD+ <=> H+ + CO2 + NADH (R00519, EC 1.17.1.9). Catalysed by formate dehydrogenase major subunit: RHODO2019_04775; formate dehydrogenase iron-sulfur subunit: RHODO2019_04780.
* 4-Hydroxybenzoate <=> 3,4-Dihydroxybenzoate. 4-Hydroxybenzoate + Oxygen + NADPH + H+ <=> 3,4-Dihydroxybenzoate + NADP+ + H2O (R01298, EC 1.14.13.2). Catalysed by p-hydroxybenzoate 3-monooxygenase: RHODO2019_00315.
* Benzoyl-CoA <=> 2,3-Epoxy-2,3-dihydrobenzoyl-CoA. Benzoyl-CoA + NADPH + H+ + Oxygen <=> 2,3-Epoxy-2,3-dihydrobenzoyl-CoA + NADP+ + H2O (R09555, EC 1.14.13.208). Catalysed by benzoyl-CoA 2,3-epoxidase subunit B: boxB (RHODO2019_00955).
* 4-Hydroxybenzoate <=> 4-Hydroxybenzoyl-CoA. 4-Hydroxybenzoyl-CoA + H2O <=> 4-Hydroxybenzoate + CoA (R01301, EC 3.1.2.23). Catalysed by 4-hydroxybenzoyl-CoA thioesterase: RHODO2019_00940.
* (2R,3S)-2,3-Dimethylmalate <=> Pyruvate. (2R,3S)-2,3-Dimethylmalate <=> Propanoate + Pyruvate (R01355, EC 4.1.3.32). Catalysed by 2,3-dimethylmalate lyase: RHODO2019_14065.
* Formaldehyde <=> Formate. Formaldehyde + NAD+ + H2O <=> Formate + NADH + H+ (R00604, EC 1.2.1.46). Catalysed by glutathione-independent formaldehyde dehydrogenase: fdhA (RHODO2019_13735).
* Formaldehyde <=> Formate. 2 Formaldehyde + H2O <=> Formate + Methanol (R00614, EC 1.2.98.1). Catalysed by formaldehyde dismutase / methanol dehydrogenase: mdo (RHODO2019_14350).
* S-(Hydroxymethyl)glutathione <=> S-Formylglutathione. S-(Hydroxymethyl)glutathione + NAD+ <=> S-Formylglutathione + NADH + H+ (R06983, EC 1.1.1.284). Catalysed by S-(hydroxymethyl)glutathione dehydrogenase / alcohol dehydrogenase: RHODO2019_15865.
* D-Gluconic acid <=> 6-Phospho-D-gluconate. ATP + D-Gluconic acid <=> ADP + 6-Phospho-D-gluconate (R01737, EC 2.7.1.12). Catalysed by gluconokinase: RHODO2019_09385.
* L-Aspartate 4-semialdehyde <=> (2S,4S)-4-Hydroxy-2,3,4,5-tetrahydrodipicolinate. L-Aspartate 4-semialdehyde + Pyruvate <=> (2S,4S)-4-Hydroxy-2,3,4,5-tetrahydrodipicolinate + H2O (R10147, EC 4.3.3.7). Catalysed by 4-hydroxy-tetrahydrodipicolinate synthase: dapA (RHODO2019_05155).
* 3-Hydroxypimeloyl-CoA <=> 3-Oxopimeloyl-CoA. 3-Hydroxypimeloyl-CoA + NAD+ <=> 3-Oxopimeloyl-CoA + NADH + H+ (R05305, EC 1.1.1.35). Catalysed by 3-hydroxyacyl-CoA dehydrogenase / enoyl-CoA hydratase / 3-hydroxybutyryl-CoA epimerase: RHODO2019_05760.
* Xanthine <=> Urate. Xanthine + NAD+ + H2O <=> Urate + NADH + H+ (R02103, EC 1.17.1.4). Catalysed by xanthine dehydrogenase YagS FAD-binding subunit: RHODO2019_11770.
* Urate <=> 5-Hydroxyisourate. Urate + Oxygen + H2O <=> 5-Hydroxyisourate + Hydrogen peroxide (R02106, EC 1.7.3.3). Catalysed by urate oxidase: pucL (RHODO2019_13760).
* 5-Hydroxyisourate <=> 5-Hydroxy-2-oxo-4-ureido-2,5-dihydro-1H-imidazole-5-carboxylate. 5-Hydroxyisourate + H2O <=> 5-Hydroxy-2-oxo-4-ureido-2,5-dihydro-1H-imidazole-5-carboxylate (R06601, EC 3.5.2.17). Catalysed by 5-hydroxyisourate hydrolase: uraH (RHODO2019_13755).
* 5-Hydroxy-2-oxo-4-ureido-2,5-dihydro-1H-imidazole-5-carboxylate <=> (S)-Allantoin. 5-Hydroxy-2-oxo-4-ureido-2,5-dihydro-1H-imidazole-5-carboxylate <=> (S)-Allantoin + CO2 (R06604, EC 4.1.1.97). Catalysed by 2-oxo-4-hydroxy-4-carboxy-5-ureidoimidazoline decarboxylase: uraD (RHODO2019_13750).
* (S)-Allantoin <=> Allantoate. (S)-Allantoin + H2O <=> Allantoate (R02425, EC 3.5.2.5). Catalysed by allantoinase: RHODO2019_09100, allB (RHODO2019_13790).
* Allantoate <=> (S)-Ureidoglycolate + Urea. Allantoate + H2O <=> (S)-Ureidoglycolate + Urea (R02422, EC 3.5.3.4). Catalysed by allantoicase: alc (RHODO2019_13800).
* Ammonia <=> L-Glutamine. ATP + L-Glutamate + Ammonia <=> ADP + Orthophosphate + L-Glutamine (R00253, EC 6.3.1.2). Catalysed by glutamine synthetase: glnA (RHODO2019_10245), glnA (RHODO2019_10275).
* Allantoate <=> (S)-Ureidoglycine. Allantoate + H2O <=> (S)-Ureidoglycine + Ammonia + CO2 (R02423, EC 3.5.3.9). Catalysed by allantoate deiminase: RHODO2019_04900.
* 1,3,7-Trimethyluric acid <=> 3,6,8-Trimethylallantoin. 1,3,7-Trimethyluric acid + Oxygen + 2 H2O <=> 3,6,8-Trimethylallantoin + CO2 + Hydrogen peroxide (R07981, EC 1.7.3.3). Catalysed by urate oxidase: pucL.
* Acrylic acid <=> Acrylamide. Acrylic acid + Ammonia <=> Acrylamide + H2O (R05551, EC 3.5.1.4). Catalysed by amidase: RHODO2019_05815, RHODO2019_05820, RHODO2019_07785, RHODO2019_13235.
* Acrylamide <=> Acrylonitrile. Acrylamide <=> Acrylonitrile + H2O (R05379, EC 4.2.1.84). Catalysed by nitrile hydratase subunit alpha: RHODO2019_03045.
* 3'-Phosphoadenylyl sulfate <=> Adenylyl sulfate. 3'-Phosphoadenylyl sulfate + H2O <=> Adenylyl sulfate + Orthophosphate (R00508, EC 3.1.3.7). Catalysed by bifunctional oligoribonuclease and PAP phosphatase NrnA: RHODO2019_05025.
* O-Succinyl-L-homoserine + Hydrogen sulfide <=> L-Homocysteine + Succinate (R01288, EC 2.5.1.48, 2.5.1.-). Catalysed by cystathionine gamma-synthase: RHODO2019_12870; O-succinylhomoserine sulfhydrylase: RHODO2019_09225.
* Hydrogen sulfide <=> Polysulfide. n Hydrogen sulfide + n Quinone <=> Polysulfide + n Hydroquinone (R10152, EC 1.8.5.4). Catalysed by sulfide:quinone oxidoreductase: RHODO2019_18840.
* 3-Oxoadipate <=> 3-Oxoadipyl-CoA. Succinyl-CoA + 3-Oxoadipate <=> Succinate + 3-Oxoadipyl-CoA (R02990, EC 2.8.3.6). Catalysed by 3-oxoadipate CoA-transferase, alpha subunit: RHODO2019_06330; 3-oxoadipate CoA-transferase, beta subunit: RHODO2019_06325.
* Thiosulfate <=> Sulfite. Thiosulfate + Cyanide ion <=> Sulfite + Thiocyanate (R01931, EC 2.8.1.1). Catalysed by thiosulfate/3-mercaptopyruvate sulfurtransferase: RHODO2019_03265, RHODO2019_13345.
* Carbamoyl phosphate <=> Ammonia + CO2. ATP + Ammonia + HCO3- <=> ADP + Carbamoyl phosphate + H2O (R00150, EC 2.7.2.2). Catalysed by carbamate kinase: RHODO2019_08645.
* D-Glucose 1-phosphate <=> UDP-glucose. UTP + D-Glucose 1-phosphate <=> Diphosphate + UDP-glucose (R00289, EC 2.7.7.9). Catalysed by UTP--glucose-1-phosphate uridylyltransferase: RHODO2019_13145.
* UDP-glucose <=> UDP-glucuronate. UDP-glucose + H2O + 2 NAD+ <=> UDP-glucuronate + 2 NADH + 2 H+ (R00286, EC 1.1.1.22). Catalysed by UDPglucose 6-dehydrogenase: RHODO2019_00005.
* O-Phospho-L-serine <=> L-Serine. O-Phospho-L-serine + H2O <=> L-Serine + Orthophosphate (R00582, EC 3.1.3.3). Catalysed by phosphoserine phosphatase: serB (RHODO2019_11825).
* Ethanol <=> Acetaldehyde. Ethanol + NADP+ <=> Acetaldehyde + NADPH + H+ (R00746, EC 1.1.1.2). Catalysed by alcohol dehydrogenase (NADP+): RHODO2019_13605.
* Ethanol <=> Acetaldehyde. Ethanol + NAD+ <=> Acetaldehyde + NADH + H+ (R00754, EC 1.1.1.1). Catalysed by S-(hydroxymethyl)glutathione dehydrogenase / alcohol dehydrogenase: RHODO2019_15865.
* D-Fructose 1-phosphate <=> Glycerone phosphate. D-Fructose 1-phosphate <=> Glycerone phosphate + D-Glyceraldehyde (R02568, EC 4.1.2.13). Catalysed by fructose-bisphosphate aldolase, class I: RHODO2019_05995; fructose-bisphosphate aldolase, class II: fbaA, RHODO2019_18470.
* alpha-D-Glucose <=> beta-D-Glucose (R01602, EC 5.1.3.3). Catalysed by aldose 1-epimerase: RHODO2019_06140, RHODO2019_13920.
* beta-D-Glucose <=> D-Glucono-1,5-lactone. beta-D-Glucose + NAD+ <=> D-Glucono-1,5-lactone + NADH + H+ (R01520, EC 1.1.1.47). Catalysed by glucose 1-dehydrogenase: RHODO2019_09140.
* beta-D-Glucose <=> D-Glucono-1,5-lactone. beta-D-Glucose + NADP+ <=> D-Glucono-1,5-lactone + NADPH + H+ (R01521, EC 1.1.1.47). Catalysed by glucose 1-dehydrogenase: RHODO2019_09140.
* beta-D-Glucose <=> beta-D-Glucose 6-phosphate. ATP + beta-D-Glucose <=> ADP + beta-D-Glucose 6-phosphate (R01600, EC 2.7.1.2). Catalysed by glucokinase: RHODO2019_10005, RHODO2019_17360, RHODO2019_17515.
* beta-D-Glucose <=> beta-D-Glucose 6-phosphate. Polyphosphate + beta-D-Glucose <=> Polyphosphate + beta-D-Glucose 6-phosphate (R02187, EC 2.7.1.63). Catalysed by polyphosphate glucokinase: RHODO2019_05545.
* alpha-D-Glucose <=> alpha-D-Glucose 6-phosphate. ATP + alpha-D-Glucose <=> ADP + alpha-D-Glucose 6-phosphate (R01786, EC 2.7.1.2). Catalysed by glucokinase: RHODO2019_10005, RHODO2019_17360, RHODO2019_17515.
* alpha-D-Glucose <=> alpha-D-Glucose 6-phosphate. Polyphosphate + alpha-D-Glucose <=> Polyphosphate + alpha-D-Glucose 6-phosphate (R02189, EC 2.7.1.63). Catalysed by polyphosphate glucokinase: RHODO2019_05545.
* D-Glucose 1-phosphate <=> alpha-D-Glucose 6-phosphate (R00959, EC 5.4.2.2). Catalysed by phosphoglucomutase: pgm (RHODO2019_11865).
* Butanoyl-CoA <=> Crotonoyl-CoA. Butanoyl-CoA + NADP+ <=> Crotonoyl-CoA + NADPH + H+ (R09738, EC 1.3.1.86). Catalysed by crotonyl-CoA reductase: ccrA (RHODO2019_03955).
* Benzoyl phosphate <=> Benzoate. Benzoyl phosphate + H2O <=> Benzoate + Orthophosphate (R01421, EC 3.6.1.7). Catalysed by acylphosphatase: RHODO2019_04460.
* Cholesterol <=> Cholest-4-en-3-one. Cholesterol + Oxygen <=> Cholest-4-en-3-one + Hydrogen peroxide (R01459, EC 1.1.3.6). Catalysed by cholesterol oxidase: RHODO2019_00340, RHODO2019_02605.
* Pyridoxine <=> Pyridoxal. Pyridoxine + NADP+ <=> Pyridoxal + NADPH + H+ (R01708, EC 1.1.1.65). Catalysed by pyridoxine 4-dehydrogenase: RHODO2019_11880, RHODO2019_12500.
* Pyridoxamine <=> Pyridoxal. Pyridoxamine + H2O + Oxygen <=> Pyridoxal + Ammonia + Hydrogen peroxide (R01710, EC 1.4.3.5). Catalysed by pyridoxamine 5'-phosphate oxidase: pdxH (RHODO2019_13940).
* Pyridoxine <=> Pyridoxal. Pyridoxine + Oxygen <=> Pyridoxal + Hydrogen peroxide (R01711, EC 1.4.3.5). Catalysed by pyridoxamine 5'-phosphate oxidase: pdxH.
* L-Homoserine <=> O-Phospho-L-homoserine. ATP + L-Homoserine <=> ADP + O-Phospho-L-homoserine (R01771, EC 2.7.1.39). Catalysed by homoserine kinase: thrB (RHODO2019_03790).
* O-Phospho-L-homoserine <=> L-Threonine. O-Phospho-L-homoserine + H2O <=> L-Threonine + Orthophosphate (R01466, EC 4.2.3.1). Catalysed by threonine synthase: thrC (RHODO2019_03785).
* L-Threonine <=> Glycine. L-Threonine <=> Glycine + Acetaldehyde (R00751, EC 4.1.2.48). Catalysed by threonine aldolase: RHODO2019_16580.
* L-Homoserine <=> L-Aspartate 4-semialdehyde. L-Homoserine + NAD+ <=> L-Aspartate 4-semialdehyde + NADH + H+ (R01773, EC 1.1.1.3). Catalysed by homoserine dehydrogenase: RHODO2019_03780.
* L-Homoserine <=> L-Aspartate 4-semialdehyde. L-Homoserine + NADP+ <=> L-Aspartate 4-semialdehyde + NADPH + H+ (R01775, EC 1.1.1.3). Catalysed by homoserine dehydrogenase: RHODO2019_03780.
* L-Homoserine <=> O-Succinyl-L-homoserine. Succinyl-CoA + L-Homoserine <=> CoA + O-Succinyl-L-homoserine (R01777, EC 2.3.1.46). Catalysed by homoserine O-acetyltransferase/O-succinyltransferase: RHODO2019_02735, RHODO2019_14660, RHODO2019_18365.
* N-Succinyl-LL-2,6-diaminoheptanedioate <=> LL-2,6-Diaminoheptanedioate. N-Succinyl-LL-2,6-diaminoheptanedioate + H2O <=> Succinate + LL-2,6-Diaminoheptanedioate (R02734, EC 3.5.1.18). Catalysed by succinyl-diaminopimelate desuccinylase: dapE (RHODO2019_12365).
* LL-2,6-Diaminoheptanedioate <=> meso-2,6-Diaminoheptanedioate (R02735, EC 5.1.1.7). Catalysed by diaminopimelate epimerase: dapF (RHODO2019_05330).
* meso-2,6-Diaminoheptanedioate <=> L-Lysine. meso-2,6-Diaminoheptanedioate <=> L-Lysine + CO2 (R00451, EC 4.1.1.20). Catalysed by diaminopimelate decarboxylase: lysA (RHODO2019_03775).
* 2-Carboxy-2,5-dihydro-5-oxofuran-2-acetate <=> 3-Carboxy-cis,cis-muconate (R03307, EC 5.5.1.2). Catalysed by 3-carboxy-cis,cis-muconate cycloisomerase: pcaB (RHODO2019_00245).
* 2-Carboxy-2,5-dihydro-5-oxofuran-2-acetate <=> 2-Oxo-2,3-dihydrofuran-5-acetate. 2-Carboxy-2,5-dihydro-5-oxofuran-2-acetate <=> 2-Oxo-2,3-dihydrofuran-5-acetate + CO2 (R03470, EC 4.1.1.44). Catalysed by 3-oxoadipate enol-lactonase / 4-carboxymuconolactone decarboxylase: pcaD.
* D-Allose 6-phosphate <=> D-Allulose 6-phosphate (R09030, EC 5.3.1.6). Catalysed by ribose 5-phosphate isomerase B: RHODO2019_11505.
* 3-Hydroxy-3-(4-methylpent-3-en-1-yl)glutaryl-CoA <=> 7-Methyl-3-oxo-6-octenoyl-CoA. 3-Hydroxy-3-(4-methylpent-3-en-1-yl)glutaryl-CoA <=> 7-Methyl-3-oxo-6-octenoyl-CoA + Acetate (R08090, EC 4.1.3.4). Catalysed by hydroxymethylglutaryl-CoA lyase: RHODO2019_14460.
* (2E)-5-Methylhexa-2,4-dienoyl-CoA <=> 3-Hydroxy-5-methylhex-4-enoyl-CoA. (2E)-5-Methylhexa-2,4-dienoyl-CoA + H2O <=> 3-Hydroxy-5-methylhex-4-enoyl-CoA (R08093, EC 4.2.1.17). Catalysed by enoyl-CoA hydratase: RHODO2019_02045; 3-hydroxyacyl-CoA dehydrogenase / enoyl-CoA hydratase / 3-hydroxybutyryl-CoA epimerase: RHODO2019_05760.
* 3-Hydroxy-5-methylhex-4-enoyl-CoA <=> 5-Methyl-3-oxo-4-hexenoyl-CoA. 3-Hydroxy-5-methylhex-4-enoyl-CoA + NAD+ <=> 5-Methyl-3-oxo-4-hexenoyl-CoA + NADH + H+ (R08094, EC 1.1.1.35). Catalysed by 3-hydroxyacyl-CoA dehydrogenase / enoyl-CoA hydratase / 3-hydroxybutyryl-CoA epimerase: RHODO2019_05760.
* O-Phospho-L-serine <=> 3-Phosphonooxypyruvate. O-Phospho-L-serine + 2-Oxoglutarate <=> 3-Phosphonooxypyruvate + L-Glutamate (R04173, EC 2.6.1.52). Catalysed by phosphoserine aminotransferase: serC (RHODO2019_13950).
* 2,3,4,5-Tetrahydrodipicolinate <=> (2S,4S)-4-Hydroxy-2,3,4,5-tetrahydrodipicolinate. 2,3,4,5-Tetrahydrodipicolinate + NAD+ + H2O <=> (2S,4S)-4-Hydroxy-2,3,4,5-tetrahydrodipicolinate + NADH + H+ (R04198, EC 1.17.1.8). Catalysed by 4-hydroxy-tetrahydrodipicolinate reductase: dapB (RHODO2019_05095).
* 2,3,4,5-Tetrahydrodipicolinate <=> (2S,4S)-4-Hydroxy-2,3,4,5-tetrahydrodipicolinate. 2,3,4,5-Tetrahydrodipicolinate + NADP+ + H2O <=> (2S,4S)-4-Hydroxy-2,3,4,5-tetrahydrodipicolinate + NADPH + H+ (R04199, EC 1.17.1.8). Catalysed by 4-hydroxy-tetrahydrodipicolinate reductase: dapB.
* Protoanemonin <=> cis-Acetylacrylate. Protoanemonin + H2O <=> cis-Acetylacrylate (R05510, EC 3.1.1.45). Catalysed by carboxymethylenebutenolidase: RHODO2019_15265, RHODO2019_15585, RHODO2019_15830, RHODO2019_16850.
* 2,3,4,5-Tetrahydrodipicolinate <=> N-Succinyl-2-L-amino-6-oxoheptanedioate. Succinyl-CoA + 2,3,4,5-Tetrahydrodipicolinate + H2O <=> CoA + N-Succinyl-2-L-amino-6-oxoheptanedioate (R04365, EC 2.3.1.117). Catalysed by 2,3,4,5-tetrahydropyridine-2,6-dicarboxylate N-succinyltransferase: dapD (RHODO2019_12370).
* N-Succinyl-LL-2,6-diaminoheptanedioate <=> N-Succinyl-2-L-amino-6-oxoheptanedioate. N-Succinyl-LL-2,6-diaminoheptanedioate + 2-Oxoglutarate <=> N-Succinyl-2-L-amino-6-oxoheptanedioate + L-Glutamate (R04475, EC 2.6.1.17). Catalysed by acetylornithine/N-succinyldiaminopimelate aminotransferase: RHODO2019_08935; N-succinyldiaminopimelate aminotransferase: RHODO2019_01510.
* cis-4-Carboxymethylenebut-2-en-4-olide <=> 2-Maleylacetate. cis-4-Carboxymethylenebut-2-en-4-olide + H2O <=> 2-Maleylacetate (R03893, EC 3.1.1.45). Catalysed by carboxymethylenebutenolidase: RHODO2019_15265, RHODO2019_15585, RHODO2019_15830, RHODO2019_16850.
* 1,2-Dichloroethane <=> 2-Chloroethanol. 1,2-Dichloroethane + H2O <=> 2-Chloroethanol + Hydrochloric acid (R05284, EC 3.8.1.5). Catalysed by haloalkane dehalogenase: RHODO2019_04830, RHODO2019_07315.
* Chloroacetaldehyde <=> Chloroacetic acid. Chloroacetaldehyde + NAD+ + H2O <=> Chloroacetic acid + NADH + H+ (R05286, EC 1.2.1.3). Catalysed by aldehyde dehydrogenase (NAD+): RHODO2019_02855.
* Chloroacetic acid <=> Glycolate. Chloroacetic acid + H2O <=> Glycolate + Hydrochloric acid (R05287, EC 3.8.1.2, 3.8.1.3). Catalysed by 2-haloacid dehalogenase: RHODO2019_05925; haloacetate dehalogenase: RHODO2019_14415.
* trans-1,3-Dichloropropene <=> trans-3-Chloro-2-propene-1-ol. trans-1,3-Dichloropropene + H2O <=> trans-3-Chloro-2-propene-1-ol + Hydrochloric acid (R05367, EC 3.8.1.5). Catalysed by haloalkane dehalogenase: RHODO2019_04830, RHODO2019_07315.
* trans-3-Chloro-2-propene-1-ol <=> trans-3-Chloroallyl aldehyde. trans-3-Chloro-2-propene-1-ol + NAD+ <=> trans-3-Chloroallyl aldehyde + NADH + H+ (R05233, EC 1.1.1.1). Catalysed by S-(hydroxymethyl)glutathione dehydrogenase / alcohol dehydrogenase: RHODO2019_15865.
* trans-3-Chloroallyl aldehyde <=> trans-3-Chloroacrylic acid. trans-3-Chloroallyl aldehyde + H2O <=> trans-3-Chloroacrylic acid + 2 H+ (R05237, EC 1.2.1.3). Catalysed by aldehyde dehydrogenase (NAD+): RHODO2019_02855.
* cis-1,3-Dichloropropene <=> cis-3-Chloro-2-propene-1-ol. cis-1,3-Dichloropropene + H2O <=> cis-3-Chloro-2-propene-1-ol + Hydrochloric acid (R05368, EC 3.8.1.5). Catalysed by haloalkane dehalogenase: RHODO2019_04830, RHODO2019_07315.
* cis-3-Chloro-2-propene-1-ol <=> cis-3-Chloroallyl aldehyde. cis-3-Chloro-2-propene-1-ol + NAD+ <=> cis-3-Chloroallyl aldehyde + NADH + H+ (R05234, EC 1.1.1.1). Catalysed by S-(hydroxymethyl)glutathione dehydrogenase / alcohol dehydrogenase: RHODO2019_15865.
* cis-3-Chloroallyl aldehyde <=> cis-3-Chloroacrylic acid. cis-3-Chloroallyl aldehyde + H2O <=> cis-3-Chloroacrylic acid + 2 H+ (R05238, EC 1.2.1.3). Catalysed by aldehyde dehydrogenase (NAD+): RHODO2019_02855.
* 1,3,4,6-Tetrachloro-1,4-cyclohexadiene <=> 2,4,5-Trichloro-2,5-cyclohexadiene-1-ol. 1,3,4,6-Tetrachloro-1,4-cyclohexadiene + H2O <=> 2,4,5-Trichloro-2,5-cyclohexadiene-1-ol + Hydrochloric acid (R05369, EC 3.8.1.5). Catalysed by haloalkane dehalogenase: RHODO2019_04830, RHODO2019_07315.
* 2,4,5-Trichloro-2,5-cyclohexadiene-1-ol <=> 2,5-Dichloro-2,5-cyclohexadiene-1,4-diol. 2,4,5-Trichloro-2,5-cyclohexadiene-1-ol + H2O <=> 2,5-Dichloro-2,5-cyclohexadiene-1,4-diol + Hydrochloric acid (R05370, EC 3.8.1.5). Catalysed by haloalkane dehalogenase: RHODO2019_04830, RHODO2019_07315.
* Phenylpropanoate <=> cis-3-(Carboxy-ethyl)-3,5-cyclo-hexadiene-1,2-diol. Phenylpropanoate + Oxygen + NADH + H+ <=> cis-3-(Carboxy-ethyl)-3,5-cyclo-hexadiene-1,2-diol + NAD+ (R06782, EC 1.14.12.19). Catalysed by 3-phenylpropionate/trans-cinnamate dioxygenase ferredoxin reductase component: RHODO2019_13285.
* cis-2-Chloro-4-carboxymethylenebut-2-en-1,4-olide <=> 2-Chloromaleylacetate. cis-2-Chloro-4-carboxymethylenebut-2-en-1,4-olide + H2O <=> 2-Chloromaleylacetate (R05511, EC 3.1.1.45). Catalysed by carboxymethylenebutenolidase: RHODO2019_15265, RHODO2019_15585, RHODO2019_15830, RHODO2019_16850.
* trans-4-Carboxymethylenebut-2-en-4-olide <=> 2-Maleylacetate. trans-4-Carboxymethylenebut-2-en-4-olide + H2O <=> 2-Maleylacetate (R06838, EC 3.1.1.45). Catalysed by carboxymethylenebutenolidase: RHODO2019_15265, RHODO2019_15585, RHODO2019_15830, RHODO2019_16850.
* (R)-Limonene <=> Limonene-1,2-epoxide. (R)-Limonene + NADH + Oxygen + H+ <=> Limonene-1,2-epoxide + NAD+ + H2O (R06398, EC 1.14.13.107). Catalysed by limonene 1,2-monooxygenase: RHODO2019_03425.
* 2,5-Dichloro-carboxymethylenebut-2-en-4-olide <=> 2,5-Dichloro-4-oxohex-2-enedioate. 2,5-Dichloro-carboxymethylenebut-2-en-4-olide + H2O <=> 2,5-Dichloro-4-oxohex-2-enedioate (R06835, EC 3.1.1.45). Catalysed by carboxymethylenebutenolidase: RHODO2019_15265, RHODO2019_15585, RHODO2019_15830, RHODO2019_16850.
* 4'-Hydroxyacetophenone <=> 4-Hydroxyphenyl acetate. 4'-Hydroxyacetophenone + NADPH + H+ + Oxygen <=> 4-Hydroxyphenyl acetate + NADP+ + H2O (R06892, EC 1.14.13.84). Catalysed by 4-hydroxyacetophenone monooxygenase: RHODO2019_18180.
* 1-Hydroxymethylnaphthalene <=> 1-Naphthaldehyde. 1-Hydroxymethylnaphthalene + NAD+ <=> 1-Naphthaldehyde + NADH + H+ (R06917, EC 1.1.1.1). Catalysed by S-(hydroxymethyl)glutathione dehydrogenase / alcohol dehydrogenase: RHODO2019_15865.
* (2-Naphthyl)methanol <=> 2-Naphthaldehyde. (2-Naphthyl)methanol + NAD+ <=> 2-Naphthaldehyde + NADH + H+ (R06927, EC 1.1.1.1). Catalysed by S-(hydroxymethyl)glutathione dehydrogenase / alcohol dehydrogenase: RHODO2019_15865.
* Phenylacetonitrile <=> 2-Phenylacetamide. Phenylacetonitrile + H2O <=> 2-Phenylacetamide (R07854, EC 4.2.1.84). Catalysed by nitrile hydratase subunit alpha: RHODO2019_03045.
* 2-Phenylacetamide <=> Phenylacetic acid. 2-Phenylacetamide + H2O <=> Phenylacetic acid + Ammonia (R02540, EC 3.5.1.4). Catalysed by amidase: RHODO2019_05815, RHODO2019_05820, RHODO2019_07785, RHODO2019_13235.
* beta-1,2,3,4,5,6-Hexachlorocyclohexane <=> beta-2,3,4,5,6-Pentachlorocyclohexanol. beta-1,2,3,4,5,6-Hexachlorocyclohexane + H2O <=> beta-2,3,4,5,6-Pentachlorocyclohexanol + Hydrochloric acid (R07669, EC 3.8.1.5). Catalysed by haloalkane dehalogenase: RHODO2019_04830, RHODO2019_07315.
* beta-2,3,4,5,6-Pentachlorocyclohexanol <=> beta-2,3,5,6-Tetrachloro-1,4-cyclohexanediol. beta-2,3,4,5,6-Pentachlorocyclohexanol + H2O <=> beta-2,3,5,6-Tetrachloro-1,4-cyclohexanediol + Hydrochloric acid (R07670, EC 3.8.1.5). Catalysed by haloalkane dehalogenase: RHODO2019_04830, RHODO2019_07315.
* Bromoxynil <=> 3,5-Dibromo-4-hydroxybenzamide. Bromoxynil + H2O <=> 3,5-Dibromo-4-hydroxybenzamide (R07780, EC 4.2.1.84). Catalysed by nitrile hydratase subunit alpha: RHODO2019_03045.
* Thiobenzamide <=> Thiobenzamide S-oxide. Thiobenzamide + Oxygen + NADPH + H+ <=> Thiobenzamide S-oxide + NADP+ + H2O (R07836, EC 1.14.13.-). Catalysed by monooxygenase: RHODO2019_13255.
* Thiobenzamide S-oxide <=> Thiobenzamide S,S-dioxide. Thiobenzamide S-oxide + NADPH + H+ + Oxygen <=> Thiobenzamide S,S-dioxide + NADP+ + H2O (R07837, EC 1.14.13.-). Catalysed by monooxygenase: RHODO2019_13255.
* Benzonitrile <=> Benzamide. Benzonitrile + H2O <=> Benzamide (R05596, EC 4.2.1.84). Catalysed by nitrile hydratase subunit alpha: RHODO2019_03045.
* Benzamide <=> Benzoate. Benzamide + H2O <=> Benzoate + Ammonia (R05590, EC 3.5.1.4). Catalysed by amidase: RHODO2019_05815, RHODO2019_05820, RHODO2019_07785, RHODO2019_13235.
* Trinitrotoluene <=> 4-Hydroxylamino-2,6-dinitrotoluene. Trinitrotoluene + 2 NADPH + 2 H+ <=> 4-Hydroxylamino-2,6-dinitrotoluene + 2 NADP+ + H2O (R08014, EC 1.-.-.-). Catalysed by N-ethylmaleimide reductase: RHODO2019_17405.
* Trinitrotoluene <=> 4-Hydroxylamino-2,6-dinitrotoluene. Trinitrotoluene + 2 NADH + 2 H+ <=> 4-Hydroxylamino-2,6-dinitrotoluene + 2 NAD+ + H2O (R08017, EC 1.-.-.-). Catalysed by N-ethylmaleimide reductase: RHODO2019_17405.
* Trinitrotoluene <=> 2-Hydroxylamino-4,6-dinitrotoluene. Trinitrotoluene + 2 NADH + 2 H+ <=> 2-Hydroxylamino-4,6-dinitrotoluene + 2 NAD+ + H2O (R08042, EC 1.-.-.-). Catalysed by N-ethylmaleimide reductase: RHODO2019_17405.
* Links (R)-(+)-Citronellal and Citronellate. (R)-(+)-Citronellal + NAD+ + H2O <=> Citronellate + NADH + H+ (R08087, EC 1.2.1.-). Catalysed by citronellol/citronellal dehydrogenase: RHODO2019_08280.
* Links (S)-(-)-Citronellal and Citronellate. (S)-(-)-Citronellal + NAD+ + H2O <=> Citronellate + NADH + H+ (R08096, EC 1.2.1.-). Catalysed by citronellol/citronellal dehydrogenase: RHODO2019_08280.
* 5-Fluoromuconolactone <=> 2-Maleylacetate. 5-Fluoromuconolactone + H2O <=> 2-Maleylacetate + Hydrofluoric acid (R08120, EC 3.1.1.45). Catalysed by carboxymethylenebutenolidase: RHODO2019_15265, RHODO2019_15585, RHODO2019_15830, RHODO2019_16850.
* 4-Fluoromuconolactone <=> 2-Maleylacetate. 4-Fluoromuconolactone + H2O <=> 2-Maleylacetate + Hydrofluoric acid (R08121, EC 3.1.1.45). Catalysed by carboxymethylenebutenolidase: RHODO2019_15265, RHODO2019_15585, RHODO2019_15830, RHODO2019_16850.
* 2,3,5-Trichlorodienelactone <=> 2,3,5-Trichloromaleylacetate. 2,3,5-Trichlorodienelactone + H2O <=> 2,3,5-Trichloromaleylacetate (R09136, EC 3.1.1.45). Catalysed by carboxymethylenebutenolidase: RHODO2019_15265, RHODO2019_15585, RHODO2019_15830, RHODO2019_16850.
* 3-Chloro-2-methyldienelactone <=> 3-Chloro-2-methylmaleylacetate. 3-Chloro-2-methyldienelactone + H2O <=> 3-Chloro-2-methylmaleylacetate (R09220, EC 3.1.1.45). Catalysed by carboxymethylenebutenolidase: RHODO2019_15265, RHODO2019_15585, RHODO2019_15830, RHODO2019_16850.
* 2-Chloro-5-methyl-cis-dienelactone <=> 2-Chloro-5-methylmaleylacetate. 2-Chloro-5-methyl-cis-dienelactone + H2O <=> 2-Chloro-5-methylmaleylacetate (R09222, EC 3.1.1.45). Catalysed by carboxymethylenebutenolidase: RHODO2019_15265, RHODO2019_15585, RHODO2019_15830, RHODO2019_16850.
* (S)-Limonene <=> (4S)-Limonene-1,2-epoxide. (S)-Limonene + NADH + H+ + Oxygen <=> (4S)-Limonene-1,2-epoxide + NAD+ + H2O (R09385, EC 1.14.13.107). Catalysed by limonene 1,2-monooxygenase: RHODO2019_03425.
* (S)-Limonene <=> (4S)-Limonene-1,2-epoxide. (S)-Limonene + NADPH + Oxygen + H+ <=> (4S)-Limonene-1,2-epoxide + NADP+ + H2O (R09389, EC 1.14.13.107). Catalysed by limonene 1,2-monooxygenase: RHODO2019_03425.
* (R)-Limonene <=> Limonene-1,2-epoxide. (R)-Limonene + NADPH + Oxygen + H+ <=> Limonene-1,2-epoxide + NADP+ + H2O (R09393, EC 1.14.13.107). Catalysed by limonene 1,2-monooxygenase: RHODO2019_03425.
* Links beta-Citronellol and (R)-(+)-Citronellal. beta-Citronellol + NAD+ <=> (R)-(+)-Citronellal + NADH + H+ (R10125, EC 1.1.1.-). Catalysed by citronellol/citronellal dehydrogenase: RHODO2019_08280.
* Links (-)-Citronellol and (S)-(-)-Citronellal. (-)-Citronellol + NAD+ <=> (S)-(-)-Citronellal + NADH + H+ (R10126, EC 1.1.1.-). Catalysed by citronellol/citronellal dehydrogenase: RHODO2019_08280.
* (2R)-2-Hydroxy-4-(methylsulfanyl)butanoate <=> (2R)-4-(Dimethylsulfaniumyl)-2-hydroxybutanoate. S-Adenosyl-L-methionine + (2R)-2-Hydroxy-4-(methylsulfanyl)butanoate <=> S-Adenosyl-L-homocysteine + (2R)-4-(Dimethylsulfaniumyl)-2-hydroxybutanoate (R12666, EC 2.1.1.373). Catalysed by 2-hydroxy-4-(methylsulfanyl)butanoate S-methyltransferase: RHODO2019_06505.

[Other genes on the map]
* sfnG (RHODO2019_02670): dimethyl sulfone monooxygenase SfnG [K17228; EC 1.14.14.35]

[Modules complete in this genome]
* Pentose phosphate pathway (Pentose phosphate cycle) (M00004)
* Pentose phosphate pathway, oxidative phase, glucose-6P => ribulose-5P (M00006)
* Pentose phosphate pathway, non-oxidative phase, fructose-6P => ribose-5P (M00007)
* CAM (Crassulacean acid metabolism), dark (M00168)
